One subsystem of JB_bin_3_pep (JianfengLiu1/Biohydrogen_GEMs_iMeta), a genome-scale metabolic model of an organism or community that the file does not name: 4 reactions and 2 genes.
The model file names no subsystems; reactions are grouped by the subsystem or pathway that their identifiers have in BiGG, VMH, KEGG or MetaCyc, so a group may be only a fragment of its pathway.

1. Alpha-glucuronidase, de-branching xylan
   H2O + Xylan (4 backbone units, 1 glcur side chain) <-> D-Glucuronate + Xylotetraose  (cytosol)

2. Exo-xylosidase
   3 H2O + Xylotetraose <-> 4 D-Xylose  (cytosol)
   Genes: JB_bin_3_GM001275 or JB_bin_3_GM001990

3. Exo-xylosidase
   2 H2O + Xylotriose <-> 3 D-Xylose  (cytosol)
   Genes: JB_bin_3_GM001275 or JB_bin_3_GM001990

4. Exo-xylosidase
   H2O + Xylobiose <-> 2 D-Xylose  (cytosol)
   Genes: JB_bin_3_GM001275 or JB_bin_3_GM001990

Genes: JB_bin_3_GM001275, JB_bin_3_GM001990

Subsystem: Xylan Metabolism